One subsystem of Path2Models BMID000000142667, a genome-scale metabolic model of Belliella baltica (strain DSM 15883 / CIP 108006 / LMG 21964 / BA134): 22 reactions and 22 genes.
The model assigns no subsystems; reactions are grouped by the KEGG pathway of their KEGG reaction, so a group may be only a fragment of its pathway. Arrows are two-way because the pipeline did not curate directions.

1. succinyl-CoA:acetoacetate CoA-transferase, EC 2.8.3.5
   acetoacetate + succinyl-CoA(5-) <=> acetoacetyl-CoA(4-) + succinate(2-)  (intracellular)
   Genes: Belba_3566 or Belba_3567

2. Acetyl-CoA:acetyl-CoA C-acetyltransferase, EC 2.3.1.16, 2.3.1.9
   CoA + acetoacetyl-CoA(4-) <=> 2 acetyl-CoA(4-)  (intracellular)
   Genes: Belba_3205

3. (S)-3-hydroxy-3-methylglutaryl-CoA acetoacetate-lyase (acetyl-CoA-forming), EC 4.1.3.4
   acetoacetate + acetyl-CoA(4-) <=> (3S)-3-hydroxy-3-methylglutaryl-CoA(5-)  (intracellular)
   Genes: Belba_3537

4. (S)-3-Hydroxy-3-methylglutaryl-CoA hydro-lyase (trans-3-methylglutaconyl-CoA-forming), EC 4.2.1.18
   H2O + 3-methylglutaconyl-CoA <=> (3S)-3-hydroxy-3-methylglutaryl-CoA(5-)  (intracellular)
   Genes: Belba_0380

5. R07600, EC 1.2.4.4
   H(+) + [Dihydrolipoyllysine-residue (2-methylpropanoyl)transferase] S-(2-methylpropanoyl)dihydrolipoyllysine + Thiamine diphosphate <=> 2-Methyl-1-hydroxypropyl-TPP + Enzyme N6-(lipoyl)lysine  (intracellular)
   Genes: Belba_0214

6. R07599, EC 1.2.4.4
   2 H(+) + 3-methyl-2-oxobutanoate + Thiamine diphosphate <=> CO(2) + 2-Methyl-1-hydroxypropyl-TPP  (intracellular)
   Genes: Belba_0214

7. R07603, EC 1.2.4.4
   2 H(+) + (S)-3-methyl-2-oxovalerate + Thiamine diphosphate <=> CO(2) + 2-Methyl-1-hydroxybutyl-TPP  (intracellular)
   Genes: Belba_0214 or Belba_1343 or Belba_1843

8. R07604, EC 1.2.4.4
   H(+) + [Dihydrolipoyllysine-residue (2-methylpropanoyl)transferase] S-(2-methylbutanoyl)dihydrolipoyllysine + Thiamine diphosphate <=> 2-Methyl-1-hydroxybutyl-TPP + Enzyme N6-(lipoyl)lysine  (intracellular)
   Genes: Belba_0214 or Belba_1343 or Belba_1843

9. enzyme N6-(dihydrolipoyl)lysine:NAD+ oxidoreductase, EC 1.8.1.4
   H(+) + NADH(2-) + Enzyme N6-(lipoyl)lysine <=> dihydrolipoylprotein + NAD(+)  (intracellular)
   Genes: Belba_1343 or Belba_1843 or Belba_1340 or Belba_1341 or Belba_3555 or Belba_0214 or Belba_0058 or Belba_1154 or Belba_2265

10. (S)-2-methylbutanoyl-CoA:enzyme N6-(dihydrolipoyl)lysine S-(2-methylbutanoyl)transferase, EC 2.3.1.168
   dihydrolipoylprotein + 2-methylbutanoyl-CoA <=> CoA + [Dihydrolipoyllysine-residue (2-methylpropanoyl)transferase] S-(2-methylbutanoyl)dihydrolipoyllysine  (intracellular)
   Genes: Belba_0214 or Belba_1343 or Belba_1843

11. (3R)-beta-leucine:NAD+ oxidoreductase(deaminating), EC 1.4.1.9
   H2O + (3R)-beta-leucine zwitterion + NAD(+) <=> H(+) + NADH(2-) + NH4(+) + 3-oxo-4-methylpentanoate  (intracellular)
   Genes: Belba_0522

12. L-leucine:NAD+ oxidoreductase (deaminating), EC 1.4.1.9
   H(+) + NADH(2-) + NH4(+) + 4-methyl-2-oxopentanoate <=> L-leucine zwitterion + H2O + NAD(+)  (intracellular)
   Genes: Belba_0522 or Belba_2119 or Belba_2423

13. L-Leucine:2-oxoglutarate aminotransferase, EC 2.6.1.42, 2.6.1.6, 2.6.1.67
   4-methyl-2-oxopentanoate + L-glutamate <=> L-leucine zwitterion + 2-oxoglutarate  (intracellular)
   Genes: Belba_2119 or Belba_2423 or Belba_0522

14. L-Valine:2-oxoglutarate aminotransferase, EC 2.6.1.42, 2.6.1.6
   3-methyl-2-oxobutanoate + L-glutamate <=> L-valine zwitterion + 2-oxoglutarate  (intracellular)
   Genes: Belba_2119 or Belba_2423 or Belba_0522

15. L-Isoleucine:2-oxoglutarate aminotransferase, EC 2.6.1.42, 2.6.1.67
   2-oxoglutarate + L-isoleucine zwitterion <=> (S)-3-methyl-2-oxovalerate + L-glutamate  (intracellular)
   Genes: Belba_2119 or Belba_2423 or Belba_0522

16. L-Isoleucine:oxygen oxidoreductase (deaminating), EC 1.4.3.2
   H2O + L-isoleucine zwitterion + dioxygen <=> NH4(+) + hydrogen peroxide + (S)-3-methyl-2-oxovalerate  (intracellular)
   Genes: Belba_2119 or Belba_2423

17. L-Valine:NAD+ oxidoreductase(deaminating), EC 1.4.1.23, 1.4.1.9
   H(+) + NADH(2-) + NH4(+) + 3-methyl-2-oxobutanoate <=> L-valine zwitterion + H2O + NAD(+)  (intracellular)
   Genes: Belba_0522 or Belba_2119 or Belba_2423

18. R07602, EC 1.2.4.4
   H(+) + [Dihydrolipoyllysine-residue (2-methylpropanoyl)transferase] S-(3-methylbutanoyl)dihydrolipoyllysine + Thiamine diphosphate <=> 3-Methyl-1-hydroxybutyl-TPP + Enzyme N6-(lipoyl)lysine  (intracellular)
   Genes: Belba_0214

19. R07601, EC 1.2.4.4
   2 H(+) + 4-methyl-2-oxopentanoate + Thiamine diphosphate <=> CO(2) + 3-Methyl-1-hydroxybutyl-TPP  (intracellular)
   Genes: Belba_0214

20. (R)-Methylmalonyl-CoA CoA-carbonylmutase, EC 5.4.99.2
   succinyl-CoA(5-) <=> (R)-methylmalonyl-CoA(5-)  (intracellular)
   Genes: Belba_3560 or Belba_3877 or Belba_3878

21. Methylmalonyl-CoA epimerase, EC 5.1.99.1
   (R)-methylmalonyl-CoA(5-) <=> (S)-methylmalonyl-CoA(5-)  (intracellular)
   Genes: Belba_2024

22. Propanoyl-CoA:carbon-dioxide ligase (ADP-forming), EC 6.4.1.3
   H(+) + (S)-methylmalonyl-CoA(5-) + ADP + phosphate <=> ATP + bicarbonate + propionyl-CoA(4-)  (intracellular)
   Genes: Belba_1793

Subsystem: Valine, leucine and isoleucine degradation